CITRIC ACID CYCLE in an organism or community that the file does not name
Subsystem of reduced_model_S37 (LewisLabUCSD/iCHO3K), a genome-scale metabolic model of an organism or community that the file does not name. It holds 19 reactions and 27 genes.

- NADP+ + isocitrate <=> H+ + NADPH + oxalatosuccinate(3-) in the cytosol. isocitrate dehydrogenase (NADP) (EC 1.1.1.42), encoded by Idh1 or LOC100761102.
- fumarate + h2o <=> (s)-malate(2-) in the cytosol. fumarase (EC 4.2.1.2), encoded by Fh.
- NAD+ + (s)-malate(2-) <=> H+ + NADH + oxaloacetate in the cytosol. malate dehydrogenase (EC 1.1.1.299, 1.1.1.37), encoded by Mdh1b or Mdh1.
- NADP+ + isocitrate => 2-oxoglutarate + co2 + NADPH in the cytosol. isocitrate dehydrogenase (NADP), encoded by Idh1 or LOC100761102.
- isocitrate + NADP+ => 2-oxoglutarate + co2 + NADPH in the peroxisome. Isocitrate dehydrogenase (NADP+) (EC 1.1.1.42), encoded by Idh1 or LOC100761102.
- (s)-malate(2-) + NAD+ <=> oxaloacetate + H+ + NADH in the peroxisome. malate dehydrogenase, peroxisomal, encoded by Mdh1b or Mdh1.
- succinate + ubiquinone-10 => ubiquinol-10 + fumarate in the mitochondrion. Succinate:Ubiquinone Oxidoreductase, encoded by Sdha and Sdhb and Sdhc and Sdhd.
- h2o + fumarate <=> (s)-malate(2-) in the mitochondrion. fumarase, mitochondrial (EC 4.2.1.2), encoded by Fh.
- NAD+ + (s)-malate(2-) <=> H+ + oxaloacetate + NADH in the mitochondrion. malate dehydrogenase, mitochondrial (EC 1.1.1.299, 1.1.1.37), encoded by Mdh2.
- h2o + acetyl-coa + oxaloacetate => CoA + H+ + citrate in the mitochondrion. citrate synthase (EC 2.3.3.1, 2.3.3.16, 2.3.3.3), encoded by Cs.
- citrate <=> h2o + cis-aconitate in the mitochondrion. Aconitase (half-reaction A, Citrate hydro-lyase), encoded by Aco2.
- isocitrate <=> h2o + cis-aconitate in the mitochondrion. Aconitase (half-reaction B, Isocitrate hydro-lyase), encoded by Aco2.
- citrate <=> isocitrate in the mitochondrion. Aconitate hydratase (EC 4.2.1.3), encoded by Aco2.
- NAD+ + isocitrate => 2-oxoglutarate + NADH + co2 in the mitochondrion. Isocitrate dehydrogenase (NAD+) (EC 1.1.1.286, 1.1.1.41), encoded by (Idh3a and Idh3b and Idh3g) or LOC100772968.
- CoA + 2-oxoglutarate + NAD+ => NADH + co2 + succinyl-coa in the mitochondrion. 2-oxoglutarate dehydrogenase (EC 1.2.1.52, 1.2.4.2, 1.8.1.4), encoded by (Dld or LOC113833384) and Dlst and (Ogdh or Ogdhl).
- CoA + succinate + gtp c10h12n5o14p3 <=> phosphate + succinyl-coa + gdp c10h12n5o11p2 in the mitochondrion. Succinate--CoA ligase (GDP-forming) (EC 6.2.1.4), encoded by Suclg1 and Suclg2.
- CoA + succinate + atp c10h12n5o13p3 <=> adp c10h12n5o10p2 + phosphate + succinyl-coa in the mitochondrion. Succinate--CoA ligase (ADP-forming) (EC 6.2.1.5), encoded by Suclg1 and Sucla2.
- NADP+ + isocitrate <=> 2-oxoglutarate + co2 + NADPH in the mitochondrion. Isocitrate dehydrogenase (NADP+), encoded by Idh2 or LOC100764431.
- l-alanine + 2-oxoglutarate <=> pyruvate + l-glutamate(1-) in the mitochondrion. L-Alanine:2-oxoglutarate aminotransferase Glutamate metabolism / Alanine and aspartate metabolism EC:2.6.1.2, encoded by Gpt2.